Fischerella-sp-NIES-3754 (paromita98/RECONSTRUCTION-OF-GENOME-SCALE-METABOLIC-MODEL): lipid IVA biosynthesis (P. gingivalis)
Organism: an organism or community that the file does not name
6 reactions and 3 genes.

- UDP-N-acetylglucosamine + HMA → UDP-3-O-(beta-hydroxymyristoyl)-N-acetylglucosamine + ACP in the cytosol. (R)-3-Hydroxytetradecanoly-[acyl-carrier-protein]:UDP-N-acetyl-glucosamine 3-O-(3-hydroxytetradecanoyl)transferase (EC 2.3.1.129), encoded by NZ_AP017305_1_4416244_4416987.
- H2O + UDP-3-O-(beta-hydroxymyristoyl)-N-acetylglucosamine ⇌ Acetate + UDP-3-O-(beta-hydroxymyristoyl)-D-glucosamine in the cytosol. UDP-3-O-[(3R)-3-hydroxymyristoyl]-N-acetylglucosamine amidohydrolase (EC 3.5.1.108), encoded by NZ_AP017305_1_4414531_4415367.
- UDP-3-O-(beta-hydroxymyristoyl)-D-glucosamine + HMA → H+ + UDP-2,3-bis(3-hydroxytetradecanoyl)glucosamine + ACP in the cytosol. (3R)-3-hydroxymyristoyl-[acyl-carrier protein]:UDP-3-O-[(3R)-3-hydroxymyristoyl]-alpha-D-glucosamine N-acetyltransferase (EC 2.3.1.191), no gene assigned.
- H2O + UDP-2,3-bis(3-hydroxytetradecanoyl)glucosamine → 2 H+ + UMP + Lipid X in the cytosol. UDP-2,3-bis[(3R)-3-hydroxymyristoyl]-alpha-D-glucosamine 2,3-bis[(3R)-3-hydroxymyristoyl]-beta-D-glucosaminyl 1-phosphate phosphohydrolase (EC 3.6.1.54), no gene assigned.
- UDP-2,3-bis(3-hydroxytetradecanoyl)glucosamine + Lipid X ⇌ UDP + Lipid A disaccharide in the cytosol. UDP-2,3-bis(3-hydroxytetradecanoyl)glucosamine:2,3-bis-(3-hydroxytetradecanoyl)-alpha-D-glucosaminyl-1-phosphate 2,3-bis(3-hydroxytetradecanoyl)-glucosaminyltransferase (EC 2.4.1.182), encoded by NZ_AP017305_1_4417197_4418339.
- ATP + Lipid A disaccharide → H+ + ADP + Lipid IV(A) in the cytosol. ATP:2,3,2',3'-tetrakis(3-hydroxytetradecanoyl)-D-glucosaminyl-beta-D-1,6-glucosaminyl-alpha-phosphate 4-O'-phosphotransferase (EC 2.7.1.130), no gene assigned.